# Biosynthesis of secondary metabolites - Cellulomonas sp. NTE-D12 (part 1 of 2)
KEGG pathway celn01110
Organism: Cellulomonas sp. NTE-D12 (Prokaryotes > Bacteria > Actinomycetota > Cellulomonas)
Derived from the reference map by orthology, which does not show that the pathway is active here.
Only part of this genome's gene assignments is listed here.
Class: Pathway map

## Valine/isoleucine biosynthesis, pyruvate => valine / 2-oxobutanoate => isoleucine (module M00019, complete in this genome)
Step 1: Pyruvate <=> (S)-2-Acetolactate. (S)-2-Acetolactate + CO2 <=> 2 Pyruvate (R00226, EC 2.2.1.6). Catalysed by acetolactate synthase I/III small subunit: ilvH (CELD12_10690).
Step 2: (S)-2-Acetolactate <=> 3-Hydroxy-3-methyl-2-oxobutanoic acid (R05071, EC 1.1.1.86). Catalysed by ketol-acid reductoisomerase: ilvC (CELD12_10700).
Step 3: 3-Hydroxy-3-methyl-2-oxobutanoic acid <=> (R)-2,3-Dihydroxy-3-methylbutanoate. (R)-2,3-Dihydroxy-3-methylbutanoate + NADP+ <=> 3-Hydroxy-3-methyl-2-oxobutanoic acid + NADPH + H+ (R04440, EC 1.1.1.86). Catalysed by ketol-acid reductoisomerase: ilvC.
Alternative to steps 2-3: (S)-2-Acetolactate => (R)-2,3-Dihydroxy-3-methylbutanoate. (R)-2,3-Dihydroxy-3-methylbutanoate + NADP+ <=> (S)-2-Acetolactate + NADPH + H+ (R04439, EC 1.1.1.86). Catalysed by ketol-acid reductoisomerase: ilvC.
Step 4: (R)-2,3-Dihydroxy-3-methylbutanoate <=> 3-Methyl-2-oxobutanoic acid. (R)-2,3-Dihydroxy-3-methylbutanoate <=> 3-Methyl-2-oxobutanoic acid + H2O (R04441, EC 4.2.1.9). Catalysed by dihydroxy-acid dehydratase: ilvD_1 (CELD12_10650), ilvD_2 (CELD12_10660).
Step 5: 3-Methyl-2-oxobutanoic acid <=> L-Valine. L-Valine + 2-Oxoglutarate <=> 3-Methyl-2-oxobutanoic acid + L-Glutamate (R01214, EC 2.6.1.42). Catalysed by branched-chain amino acid aminotransferase: ilvE (CELD12_10730).
Step 6: New starting compound: 2-Oxobutanoate <=> (S)-2-Aceto-2-hydroxybutanoate. Pyruvate + 2-Oxobutanoate <=> (S)-2-Aceto-2-hydroxybutanoate + CO2 (R08648, EC 2.2.1.6). Catalysed by acetolactate synthase I/III small subunit: ilvH.
Step 7: (S)-2-Aceto-2-hydroxybutanoate <=> (R)-3-Hydroxy-3-methyl-2-oxopentanoate (R05069, EC 1.1.1.86). Catalysed by ketol-acid reductoisomerase: ilvC.
Step 8: (R)-3-Hydroxy-3-methyl-2-oxopentanoate <=> (R)-2,3-Dihydroxy-3-methylpentanoate. (R)-2,3-Dihydroxy-3-methylpentanoate + NADP+ <=> (R)-3-Hydroxy-3-methyl-2-oxopentanoate + NADPH + H+ (R05068, EC 1.1.1.86). Catalysed by ketol-acid reductoisomerase: ilvC.
Step 9: (R)-2,3-Dihydroxy-3-methylpentanoate <=> (S)-3-Methyl-2-oxopentanoic acid. (R)-2,3-Dihydroxy-3-methylpentanoate <=> (S)-3-Methyl-2-oxopentanoic acid + H2O (R05070, EC 4.2.1.9). Catalysed by dihydroxy-acid dehydratase: ilvD_1, ilvD_2.
Step 10: (S)-3-Methyl-2-oxopentanoic acid <=> L-Isoleucine. L-Isoleucine + 2-Oxoglutarate <=> (S)-3-Methyl-2-oxopentanoic acid + L-Glutamate (R02199, EC 2.6.1.42). Catalysed by branched-chain amino acid aminotransferase: ilvE.

## Histidine biosynthesis, PRPP => histidine (module M00026, complete in this genome)
Step 1: 5-Phospho-alpha-D-ribose 1-diphosphate <=> 1-(5-Phospho-D-ribosyl)-ATP. 1-(5-Phospho-D-ribosyl)-ATP + Diphosphate <=> ATP + 5-Phospho-alpha-D-ribose 1-diphosphate (R01071, EC 2.4.2.17). Catalysed by ATP phosphoribosyltransferase: hisG (CELD12_18590).
Step 2: 1-(5-Phospho-D-ribosyl)-ATP <=> Phosphoribosyl-AMP. 1-(5-Phospho-D-ribosyl)-ATP + H2O <=> Phosphoribosyl-AMP + Diphosphate (R04035, EC 3.6.1.31). Catalysed by phosphoribosyl-ATP pyrophosphohydrolase: hisE (CELD12_18580).
Step 3: Phosphoribosyl-AMP <=> 5-(5-Phospho-D-ribosylaminoformimino)-1-(5-phosphoribosyl)-imidazole-4-carboxamide. Phosphoribosyl-AMP + H2O <=> 5-(5-Phospho-D-ribosylaminoformimino)-1-(5-phosphoribosyl)-imidazole-4-carboxamide (R04037, EC 3.5.4.19). Catalysed by phosphoribosyl-AMP cyclohydrolase: hisI (CELD12_15120).
Step 4: 5-(5-Phospho-D-ribosylaminoformimino)-1-(5-phosphoribosyl)-imidazole-4-carboxamide <=> N-(5'-Phospho-D-1'-ribulosylformimino)-5-amino-1-(5''-phospho-D-ribosyl)-4-imidazolecarboxamide. Reaction R04640.
Step 5: N-(5'-Phospho-D-1'-ribulosylformimino)-5-amino-1-(5''-phospho-D-ribosyl)-4-imidazolecarboxamide <=> D-erythro-1-(Imidazol-4-yl)glycerol 3-phosphate. N-(5'-Phospho-D-1'-ribulosylformimino)-5-amino-1-(5''-phospho-D-ribosyl)-4-imidazolecarboxamide + L-Glutamine <=> D-erythro-1-(Imidazol-4-yl)glycerol 3-phosphate + 1-(5'-Phosphoribosyl)-5-amino-4-imidazolecarboxamide + L-Glutamate (R04558, EC 4.3.2.10). Catalysed by imidazole glycerol-phosphate synthase subunit HisF: hisF (CELD12_15110); imidazole glycerol-phosphate synthase subunit HisH: hisH (CELD12_20210).
Step 6: D-erythro-1-(Imidazol-4-yl)glycerol 3-phosphate <=> 3-(Imidazol-4-yl)-2-oxopropyl phosphate. D-erythro-1-(Imidazol-4-yl)glycerol 3-phosphate <=> 3-(Imidazol-4-yl)-2-oxopropyl phosphate + H2O (R03457, EC 4.2.1.19). Catalysed by imidazoleglycerol-phosphate dehydratase: hisB (CELD12_20230).
Step 7: 3-(Imidazol-4-yl)-2-oxopropyl phosphate <=> L-Histidinol phosphate. L-Histidinol phosphate + 2-Oxoglutarate <=> 3-(Imidazol-4-yl)-2-oxopropyl phosphate + L-Glutamate (R03243, EC 2.6.1.9). Catalysed by histidinol-phosphate aminotransferase: pat (CELD12_00700), hisC (CELD12_20240).
Step 8: L-Histidinol phosphate <=> L-Histidinol. L-Histidinol phosphate + H2O <=> L-Histidinol + Orthophosphate (R03013, EC 3.1.3.15). Catalysed by histidinol-phosphatase: hisN (CELD12_10860).
Step 9: L-Histidinol <=> L-Histidinal. L-Histidinol + NAD+ <=> L-Histidinal + NADH + H+ (R03012, EC 1.1.1.23). Catalysed by histidinol dehydrogenase: hisD (CELD12_20250).
Step 10: L-Histidinal <=> L-Histidine. L-Histidinal + H2O + NAD+ <=> L-Histidine + NADH + H+ (R01163, EC 1.1.1.23). Catalysed by histidinol dehydrogenase: hisD.

## C5 isoprenoid biosynthesis, non-mevalonate pathway (module M00096, complete in this genome)
Step 1: D-Glyceraldehyde 3-phosphate + Pyruvate <=> 1-Deoxy-D-xylulose 5-phosphate. Pyruvate + D-Glyceraldehyde 3-phosphate <=> 1-Deoxy-D-xylulose 5-phosphate + CO2 (R05636, EC 2.2.1.7). Catalysed by 1-deoxy-D-xylulose-5-phosphate synthase: dxs2 (CELD12_19320).
Step 2: 1-Deoxy-D-xylulose 5-phosphate <=> 2-C-Methyl-D-erythritol 4-phosphate. 2-C-Methyl-D-erythritol 4-phosphate + NADP+ <=> 1-Deoxy-D-xylulose 5-phosphate + NADPH + H+ (R05688, EC 1.1.1.267). Catalysed by 1-deoxy-D-xylulose-5-phosphate reductoisomerase: ispC (CELD12_21180).
Step 3: 2-C-Methyl-D-erythritol 4-phosphate <=> 4-(Cytidine 5'-diphospho)-2-C-methyl-D-erythritol. 2-C-Methyl-D-erythritol 4-phosphate + CTP <=> 4-(Cytidine 5'-diphospho)-2-C-methyl-D-erythritol + Diphosphate (R05633, EC 2.7.7.60). Catalysed by 2-C-methyl-D-erythritol 4-phosphate cytidylyltransferase: ispD (CELD12_29490).
Step 4: 4-(Cytidine 5'-diphospho)-2-C-methyl-D-erythritol <=> 2-Phospho-4-(cytidine 5'-diphospho)-2-C-methyl-D-erythritol. 4-(Cytidine 5'-diphospho)-2-C-methyl-D-erythritol + ATP <=> 2-Phospho-4-(cytidine 5'-diphospho)-2-C-methyl-D-erythritol + ADP (R05634, EC 2.7.1.148). Catalysed by 4-diphosphocytidyl-2-C-methyl-D-erythritol kinase: ispE (CELD12_08140).
Step 5: 2-Phospho-4-(cytidine 5'-diphospho)-2-C-methyl-D-erythritol <=> 2-C-Methyl-D-erythritol 2,4-cyclodiphosphate. 2-Phospho-4-(cytidine 5'-diphospho)-2-C-methyl-D-erythritol <=> 2-C-Methyl-D-erythritol 2,4-cyclodiphosphate + CMP (R05637, EC 4.6.1.12). Catalysed by 2-C-methyl-D-erythritol 2,4-cyclodiphosphate synthase: ispF (CELD12_29480).
Step 6: 2-C-Methyl-D-erythritol 2,4-cyclodiphosphate <=> 1-Hydroxy-2-methyl-2-butenyl 4-diphosphate. 2-C-Methyl-D-erythritol 2,4-cyclodiphosphate + 2 Reduced ferredoxin <=> 1-Hydroxy-2-methyl-2-butenyl 4-diphosphate + H2O + 2 Oxidized ferredoxin (R08689, EC 1.17.7.1). Catalysed by (E)-4-hydroxy-3-methylbut-2-enyl-diphosphate synthase: gcpE (CELD12_21150). Alternatively: 1-Hydroxy-2-methyl-2-butenyl 4-diphosphate + H2O + Oxidized flavodoxin <=> 2-C-Methyl-D-erythritol 2,4-cyclodiphosphate + Reduced flavodoxin (R10859, EC 1.17.7.3). Catalysed by (E)-4-hydroxy-3-methylbut-2-enyl-diphosphate synthase: gcpE.
Step 7: 1-Hydroxy-2-methyl-2-butenyl 4-diphosphate <=> Isopentenyl diphosphate. 1-Hydroxy-2-methyl-2-butenyl 4-diphosphate + 2 Reduced ferredoxin + 2 H+ <=> Isopentenyl diphosphate + 2 Oxidized ferredoxin + H2O (R05884, EC 1.17.7.4). Catalysed by 4-hydroxy-3-methylbut-2-en-1-yl diphosphate reductase: ispH (CELD12_09150).
Step 8: Isopentenyl diphosphate <=> Dimethylallyl diphosphate (R01123, EC 5.3.3.2). Catalysed by isopentenyl-diphosphate Delta-isomerase: idi (CELD12_07080).

## Ornithine-ammonia cycle (module M00978, complete in this genome)
Step 1: Ammonia <=> L-Glutamine. ATP + L-Glutamate + Ammonia <=> ADP + Orthophosphate + L-Glutamine (R00253, EC 6.3.1.2). Catalysed by glutamine synthetase: CELD12_14090.
Step 2: L-Glutamine <=> Carbamoyl phosphate. 2 ATP + L-Glutamine + HCO3- + H2O <=> 2 ADP + Orthophosphate + L-Glutamate + Carbamoyl phosphate (R00575, EC 6.3.5.5). Catalysed by carbamoyl-phosphate synthase large subunit: carB (CELD12_18420); carbamoyl-phosphate synthase small subunit: carA (CELD12_18410).
Step 3: Carbamoyl phosphate <=> L-Citrulline. Carbamoyl phosphate + L-Ornithine <=> Orthophosphate + L-Citrulline (R01398, EC 2.1.3.3). Catalysed by ornithine carbamoyltransferase: arcB (CELD12_20020).
Step 4: L-Citrulline <=> N-(L-Arginino)succinate. ATP + L-Citrulline + L-Aspartate <=> AMP + Diphosphate + N-(L-Arginino)succinate (R01954, EC 6.3.4.5). Catalysed by argininosuccinate synthase: argG (CELD12_20000).
Step 5: N-(L-Arginino)succinate <=> L-Arginine. N-(L-Arginino)succinate <=> Fumarate + L-Arginine (R01086, EC 4.3.2.1). Catalysed by argininosuccinate lyase: argH (CELD12_19990).
Step 6: L-Arginine <=> CO2 + Ammonia. L-Arginine + 2 H2O <=> L-Ornithine + CO2 + 2 Ammonia (R13308, EC 3.5.3.27). Catalysed by arginine dihydrolase: CELD12_05720.

## Glyoxylate cycle (module M00012, complete in this genome)
Step 1: Acetyl-CoA + Oxaloacetate <=> Citrate. Reaction R00351.
Step 2: Citrate <=> cis-Aconitate. Citrate <=> cis-Aconitate + H2O (R01325, EC 4.2.1.3). Catalysed by aconitate hydratase A / 2-methylisocitrate dehydratase: CELD12_19360.
Step 3: cis-Aconitate <=> Isocitrate. Isocitrate <=> cis-Aconitate + H2O (R01900, EC 4.2.1.3). Catalysed by aconitate hydratase A / 2-methylisocitrate dehydratase: CELD12_19360.
Step 4: Isocitrate <=> Glyoxylate. Isocitrate <=> Succinate + Glyoxylate (R00479, EC 4.1.3.1). Catalysed by isocitrate/methylisocitrate lyase: CELD12_32670.
Step 5: Acetyl-CoA + Glyoxylate <=> (S)-Malate. (S)-Malate + CoA <=> Acetyl-CoA + H2O + Glyoxylate (R00472, EC 2.3.3.9). Catalysed by malate synthase: aceB (CELD12_32660).
Step 6: (S)-Malate <=> Oxaloacetate. (S)-Malate + NAD+ <=> Oxaloacetate + NADH + H+ (R00342, EC 1.1.1.37). Catalysed by malate dehydrogenase: CELD12_32600.

## Leucine biosynthesis, 2-oxoisovalerate => 2-oxoisocaproate (module M00432, complete in this genome)
Step 1: 3-Methyl-2-oxobutanoic acid + Acetyl-CoA <=> alpha-Isopropylmalate. Reaction R01213.
Step 2: alpha-Isopropylmalate <=> (2R,3S)-3-Isopropylmalate. alpha-Isopropylmalate <=> 2-Isopropylmaleate + H2O (R03968, EC 4.2.1.33). Catalysed by 3-isopropylmalate/(R)-2-methylmalate dehydratase large subunit: leuC (CELD12_22740); 3-isopropylmalate/(R)-2-methylmalate dehydratase small subunit: leuD (CELD12_22730). Then: (2R,3S)-3-Isopropylmalate <=> 2-Isopropylmaleate + H2O (R04001, EC 4.2.1.33). Catalysed by 3-isopropylmalate/(R)-2-methylmalate dehydratase large subunit: leuC; 3-isopropylmalate/(R)-2-methylmalate dehydratase small subunit: leuD.
Step 3: (2R,3S)-3-Isopropylmalate => 4-Methyl-2-oxopentanoate. (2R,3S)-3-Isopropylmalate + NAD+ <=> (2S)-2-Isopropyl-3-oxosuccinate + NADH + H+ (R04426, EC 1.1.1.85). Catalysed by 3-isopropylmalate dehydrogenase: leuB (CELD12_10720). Then: 4-Methyl-2-oxopentanoate + CO2 <=> (2S)-2-Isopropyl-3-oxosuccinate (R01652). Non-enzymatic.

## Heme biosynthesis, plants and bacteria, glutamate => heme (module M00121, partly present)
Step 1: L-Glutamate <=> L-Glutamyl-tRNA(Glu). tRNA(Glu) + L-Glutamate + ATP <=> L-Glutamyl-tRNA(Glu) + Diphosphate + AMP (R05578, EC 6.1.1.17). Catalysed by glutamyl-tRNA synthetase: gltX (CELD12_10840).
Step 2: L-Glutamyl-tRNA(Glu) <=> (S)-4-Amino-5-oxopentanoate. L-Glutamyl-tRNA(Glu) + NADPH + H+ <=> (S)-4-Amino-5-oxopentanoate + tRNA(Glu) + NADP+ (R04109, EC 1.2.1.70). Catalysed by glutamyl-tRNA reductase: hemA (CELD12_00630).
Step 3: (S)-4-Amino-5-oxopentanoate <=> 5-Aminolevulinate. 5-Aminolevulinate <=> (S)-4-Amino-5-oxopentanoate (R02272, EC 5.4.3.8). Catalysed by glutamate-1-semialdehyde 2,1-aminomutase: hemL (CELD12_00570).
Step 4: 5-Aminolevulinate <=> Porphobilinogen. Reaction R00036.
Step 5: Porphobilinogen <=> Hydroxymethylbilane. 4 Porphobilinogen + H2O <=> Hydroxymethylbilane + 4 Ammonia (R00084, EC 2.5.1.61). Catalysed by hydroxymethylbilane synthase: hemC (CELD12_00600).
Step 6: Hydroxymethylbilane <=> Uroporphyrinogen III. Hydroxymethylbilane <=> Uroporphyrinogen III + H2O (R03165, EC 4.2.1.75). Catalysed by uroporphyrinogen III methyltransferase / synthase: CELD12_00590.
Step 7: Uroporphyrinogen III <=> Coproporphyrinogen III. Uroporphyrinogen III <=> Coproporphyrinogen III + 4 CO2 (R03197, EC 4.1.1.37). Catalysed by uroporphyrinogen decarboxylase: hemE (CELD12_00620).
Step 8: Coproporphyrinogen III <=> Protoporphyrinogen IX. Reaction R03220 or R06895.
Step 9: Protoporphyrinogen IX <=> Protoporphyrin. Protoporphyrinogen IX + 3 Quinone <=> Protoporphyrin + 3 Hydroquinone (R09489, EC 1.3.5.3). Catalysed by menaquinone-dependent protoporphyrinogen oxidase: hemG_1 (CELD12_14150), hemG_2 (CELD12_23910).
Step 10: Protoporphyrin <=> Heme. Protoporphyrin + Fe2+ <=> Heme + 2 H+ (R00310, EC 4.98.1.1). Catalysed by protoporphyrin/coproporphyrin ferrochelatase: hemH (CELD12_23840).

## Lysine biosynthesis, DAP aminotransferase pathway, aspartate => lysine (module M00527, partly present)
Step 1: L-Aspartate <=> 4-Phospho-L-aspartate. Reaction R00480.
Step 2: 4-Phospho-L-aspartate <=> L-Aspartate 4-semialdehyde. L-Aspartate 4-semialdehyde + Orthophosphate + NADP+ <=> 4-Phospho-L-aspartate + NADPH + H+ (R02291, EC 1.2.1.11). Catalysed by aspartate-semialdehyde dehydrogenase: asd (CELD12_03470).
Step 3: L-Aspartate 4-semialdehyde <=> (2S,4S)-4-Hydroxy-2,3,4,5-tetrahydrodipicolinate. L-Aspartate 4-semialdehyde + Pyruvate <=> (2S,4S)-4-Hydroxy-2,3,4,5-tetrahydrodipicolinate + H2O (R10147, EC 4.3.3.7). Catalysed by 4-hydroxy-tetrahydrodipicolinate synthase: dapA2 (CELD12_20910).
Step 4: (2S,4S)-4-Hydroxy-2,3,4,5-tetrahydrodipicolinate <=> 2,3,4,5-Tetrahydrodipicolinate. 2,3,4,5-Tetrahydrodipicolinate + NAD+ + H2O <=> (2S,4S)-4-Hydroxy-2,3,4,5-tetrahydrodipicolinate + NADH + H+ (R04198, EC 1.17.1.8). Catalysed by 4-hydroxy-tetrahydrodipicolinate reductase: dapB (CELD12_20970). Alternatively: 2,3,4,5-Tetrahydrodipicolinate + NADP+ + H2O <=> (2S,4S)-4-Hydroxy-2,3,4,5-tetrahydrodipicolinate + NADPH + H+ (R04199, EC 1.17.1.8). Catalysed by 4-hydroxy-tetrahydrodipicolinate reductase: dapB.
Step 5: 2,3,4,5-Tetrahydrodipicolinate <=> LL-2,6-Diaminoheptanedioate. Reaction R07613.
Step 6: LL-2,6-Diaminoheptanedioate <=> meso-2,6-Diaminoheptanedioate (R02735, EC 5.1.1.7). Catalysed by diaminopimelate epimerase: dapF (CELD12_20690).
Step 7: meso-2,6-Diaminoheptanedioate <=> L-Lysine. meso-2,6-Diaminoheptanedioate <=> L-Lysine + CO2 (R00451, EC 4.1.1.20). Catalysed by diaminopimelate decarboxylase: lysA (CELD12_10090).

## Menaquinone biosynthesis, chorismate (+ polyprenyl-PP) => menaquinol (module M00116, partly present)
Step 1: Chorismate <=> Isochorismate (R01717, EC 5.4.4.2). Catalysed by menaquinone-specific isochorismate synthase: CELD12_27830.
Step 2: Isochorismate <=> 2-Succinyl-5-enolpyruvyl-6-hydroxy-3-cyclohexene-1-carboxylate. Reaction R08165.
Step 3: 2-Succinyl-5-enolpyruvyl-6-hydroxy-3-cyclohexene-1-carboxylate <=> (1R,6R)-6-Hydroxy-2-succinylcyclohexa-2,4-diene-1-carboxylate. Reaction R08166.
Step 4: (1R,6R)-6-Hydroxy-2-succinylcyclohexa-2,4-diene-1-carboxylate <=> 2-Succinylbenzoate. 2-Succinylbenzoate + H2O <=> (1R,6R)-6-Hydroxy-2-succinylcyclohexa-2,4-diene-1-carboxylate (R04031, EC 4.2.1.113). Catalysed by o-succinylbenzoate synthase: menC_1 (CELD12_27860), menC_2 (CELD12_32190).
Step 5: 2-Succinylbenzoate <=> 2-Succinylbenzoyl-CoA. ATP + 2-Succinylbenzoate + CoA <=> AMP + Diphosphate + 2-Succinylbenzoyl-CoA (R04030, EC 6.2.1.26). Catalysed by o-succinylbenzoate---CoA ligase: menE (CELD12_27910).
Step 6: 2-Succinylbenzoyl-CoA <=> 1,4-Dihydroxy-2-naphthoyl-CoA. 2-Succinylbenzoyl-CoA <=> 1,4-Dihydroxy-2-naphthoyl-CoA + H2O (R07263, EC 4.1.3.36). Catalysed by naphthoate synthase: menB (CELD12_27870).
Step 7: 1,4-Dihydroxy-2-naphthoyl-CoA <=> 1,4-Dihydroxy-2-naphthoate. Reaction R07262.
Step 8: 1,4-Dihydroxy-2-naphthoate + all-trans-Polyprenyl diphosphate <=> Demethylmenaquinol. all-trans-Polyprenyl diphosphate + 1,4-Dihydroxy-2-naphthoate <=> Demethylmenaquinol + Diphosphate + CO2 (R10757, EC 2.5.1.74). Catalysed by 1,4-dihydroxy-2-naphthoate polyprenyltransferase: menA (CELD12_27920).
Step 9: Demethylmenaquinol <=> Menaquinol. Demethylmenaquinol + S-Adenosyl-L-methionine <=> Menaquinol + S-Adenosyl-L-homocysteine (R09736, EC 2.1.1.163). Catalysed by demethylmenaquinone methyltransferase / 2-methoxy-6-polyprenyl-1,4-benzoquinol methylase: menG (CELD12_27820).

## Shikimate pathway, phosphoenolpyruvate + erythrose-4P => chorismate (module M00022, partly present)
Step 1: Phosphoenolpyruvate + D-Erythrose 4-phosphate <=> 2-Dehydro-3-deoxy-D-arabino-heptonate 7-phosphate. Reaction R01826.
Step 2: 2-Dehydro-3-deoxy-D-arabino-heptonate 7-phosphate <=> 3-Dehydroquinate. 2-Dehydro-3-deoxy-D-arabino-heptonate 7-phosphate <=> 3-Dehydroquinate + Orthophosphate (R03083, EC 4.2.3.4). Catalysed by 3-dehydroquinate synthase: aroB (CELD12_18280).
Step 3: 3-Dehydroquinate <=> 3-Dehydroshikimate. 3-Dehydroquinate <=> 3-Dehydroshikimate + H2O (R03084, EC 4.2.1.10). Catalysed by 3-dehydroquinate dehydratase II: aroQ (CELD12_18320).
Step 4: 3-Dehydroshikimate <=> Shikimate. Reaction R02413.
Step 5: Shikimate <=> Shikimate 3-phosphate. ATP + Shikimate <=> ADP + Shikimate 3-phosphate (R02412, EC 2.7.1.71). Catalysed by shikimate kinase: aroK (CELD12_18270).
Step 6: Shikimate 3-phosphate <=> 5-O-(1-Carboxyvinyl)-3-phosphoshikimate. Phosphoenolpyruvate + Shikimate 3-phosphate <=> Orthophosphate + 5-O-(1-Carboxyvinyl)-3-phosphoshikimate (R03460, EC 2.5.1.19). Catalysed by 3-phosphoshikimate 1-carboxyvinyltransferase: aroA1 (CELD12_10880).
Step 7: 5-O-(1-Carboxyvinyl)-3-phosphoshikimate <=> Chorismate. 5-O-(1-Carboxyvinyl)-3-phosphoshikimate <=> Chorismate + Orthophosphate (R01714, EC 4.2.3.5). Catalysed by chorismate synthase: aroC (CELD12_18260).

## Pantothenate biosynthesis, valine/L-aspartate => pantothenate (module M00119, partly present)
Step 1: L-Valine <=> 3-Methyl-2-oxobutanoic acid. Reaction R01214 (ilvE), as in step 5 of module M00019.
Step 2: 3-Methyl-2-oxobutanoic acid <=> 2-Dehydropantoate. 5,10-Methylenetetrahydrofolate + 3-Methyl-2-oxobutanoic acid + H2O <=> Tetrahydrofolate + 2-Dehydropantoate (R01226, EC 2.1.2.11). Catalysed by 3-methyl-2-oxobutanoate hydroxymethyltransferase: panB (CELD12_14070).
Step 3: 2-Dehydropantoate <=> (R)-Pantoate. Reaction R02472.
Step 4: New starting compound: L-Aspartate <=> beta-Alanine. L-Aspartate <=> beta-Alanine + CO2 (R00489, EC 4.1.1.11). Catalysed by aspartate 1-decarboxylase: panD (CELD12_31310).
Step 5: (R)-Pantoate + beta-Alanine <=> Pantothenate. ATP + (R)-Pantoate + beta-Alanine <=> AMP + Diphosphate + Pantothenate (R02473, EC 6.3.2.1). Catalysed by pantoate--beta-alanine ligase: panC (CELD12_29790).

## Further reactions
3-Oxo-OPC8-CoA <=> OPC6-CoA. OPC6-CoA + Acetyl-CoA <=> CoA + 3-Oxo-OPC8-CoA (R07891, EC 2.3.1.16). Catalysed by acetyl-CoA acyltransferase: fadA (CELD12_19270).
3-Oxo-OPC6-CoA <=> OPC4-CoA. OPC4-CoA + Acetyl-CoA <=> CoA + 3-Oxo-OPC6-CoA (R07895, EC 2.3.1.16). Catalysed by acetyl-CoA acyltransferase: fadA.
3-Oxo-OPC4-CoA <=> (+)-7-Isojasmonic acid CoA. (+)-7-Isojasmonic acid CoA + Acetyl-CoA <=> CoA + 3-Oxo-OPC4-CoA (R07899, EC 2.3.1.16). Catalysed by acetyl-CoA acyltransferase: fadA.
15-cis-Phytoene <=> all-trans-Phytofluene. 15-cis-Phytoene + Acceptor <=> all-trans-Phytofluene + Reduced acceptor (R09692, EC 1.3.99.28, 1.3.99.29, 1.3.99.31). Catalysed by phytoene desaturase: crtI (CELD12_21670).
all-trans-Phytofluene <=> all-trans-zeta-Carotene. all-trans-Phytofluene + Acceptor <=> all-trans-zeta-Carotene + Reduced acceptor (R04787, EC 1.3.99.28, 1.3.99.29, 1.3.99.31). Catalysed by phytoene desaturase: crtI.
all-trans-zeta-Carotene <=> all-trans-Neurosporene. all-trans-zeta-Carotene + Reduced acceptor + Oxygen <=> all-trans-Neurosporene + 2 H2O + Acceptor (R04798, EC 1.3.99.26, 1.3.99.28, 1.3.99.31). Catalysed by phytoene desaturase: crtI.
all-trans-Neurosporene <=> Lycopene. all-trans-Neurosporene + Reduced acceptor + Oxygen <=> Lycopene + Acceptor + 2 H2O (R04800, EC 1.3.99.26, 1.3.99.31). Catalysed by phytoene desaturase: crtI.
Acetyl-CoA <=> Acetoacetyl-CoA. 2 Acetyl-CoA <=> CoA + Acetoacetyl-CoA (R00238, EC 2.3.1.16). Catalysed by acetyl-CoA acyltransferase: fadA.
Glyoxylate + L-Glutamate <=> 2-Oxoglutarate + Glycine. Glycine + 2-Oxoglutarate <=> Glyoxylate + L-Glutamate (R00372, EC 2.6.1.-). Catalysed by 2-aminoadipate transaminase: avtA (CELD12_00020).
Glycine <=> L-Serine. 5,10-Methylenetetrahydrofolate + Glycine + H2O <=> Tetrahydrofolate + L-Serine (R00945, EC 2.1.2.1). Catalysed by glycine hydroxymethyltransferase: glyA (CELD12_25920).
Glycine <=> Ammonia. Glycine + Tetrahydrofolate + NAD+ <=> 5,10-Methylenetetrahydrofolate + Ammonia + CO2 + NADH + H+ (R01221, EC 1.4.1.27). Catalysed by glycine cleavage system P protein (glycine dehydrogenase): gcvP (CELD12_32580); dihydrolipoyl dehydrogenase: pdhD (CELD12_14210); glycine cleavage system T protein (aminomethyltransferase): gcvT (CELD12_32570); glycine cleavage system H protein: gcvH (CELD12_32560).
GTP <=> 2,5-Diamino-6-(5-phospho-D-ribosylamino)pyrimidin-4(3H)-one. GTP + 4 H2O <=> Formate + 2,5-Diamino-6-(5-phospho-D-ribosylamino)pyrimidin-4(3H)-one + 2 Orthophosphate (R00425, EC 3.5.4.25). Catalysed by 3,4-dihydroxy 2-butanone 4-phosphate synthase / GTP cyclohydrolase II: ribBA (CELD12_18560).
D-Ribulose 5-phosphate <=> L-3,4-Dihydroxybutan-2-one 4-phosphate. D-Ribulose 5-phosphate <=> L-3,4-Dihydroxybutan-2-one 4-phosphate + Formate (R07281, EC 4.1.99.12). Catalysed by 3,4-dihydroxy 2-butanone 4-phosphate synthase / GTP cyclohydrolase II: ribBA.
5-Amino-6-(1-D-ribitylamino)uracil + L-3,4-Dihydroxybutan-2-one 4-phosphate <=> 6,7-Dimethyl-8-(D-ribityl)lumazine. 5-Amino-6-(1-D-ribitylamino)uracil + L-3,4-Dihydroxybutan-2-one 4-phosphate <=> 6,7-Dimethyl-8-(D-ribityl)lumazine + 2 H2O + Orthophosphate (R04457, EC 2.5.1.78). Catalysed by 6,7-dimethyl-8-ribityllumazine synthase: ribH (CELD12_18570).
6,7-Dimethyl-8-(D-ribityl)lumazine <=> Riboflavin. 2 6,7-Dimethyl-8-(D-ribityl)lumazine <=> Riboflavin + 5-Amino-6-(1-D-ribitylamino)uracil (R00066, EC 2.5.1.9). Catalysed by riboflavin synthase: ribE (CELD12_18550).
2-Methoxy-6-all-trans-polyprenyl-1,4-benzoquinol <=> 5-Methoxy-2-methyl-3-(all-trans-polyprenyl)benzene-1,4-diol. S-Adenosyl-L-methionine + 2-Methoxy-6-all-trans-polyprenyl-1,4-benzoquinol <=> S-Adenosyl-L-homocysteine + 5-Methoxy-2-methyl-3-(all-trans-polyprenyl)benzene-1,4-diol (R09737, EC 2.1.1.201). Catalysed by demethylmenaquinone methyltransferase / 2-methoxy-6-polyprenyl-1,4-benzoquinol methylase: menG.
Uroporphyrinogen III <=> Precorrin 2. 2 S-Adenosyl-L-methionine + Uroporphyrinogen III <=> 2 S-Adenosyl-L-homocysteine + Precorrin 2 (R03194, EC 2.1.1.107). Catalysed by uroporphyrinogen III methyltransferase / synthase: CELD12_00590.
Anthraniloyl-CoA <=> 2-Methylquinolin-4-ol. Anthraniloyl-CoA + 2 Malonyl-CoA <=> 2-Methylquinolin-4-ol + 3 CO2 + 3 CoA (R12049, EC 2.3.1.-). Catalysed by acyl carrier protein: acpP (CELD12_13910).
Indoleglycerol phosphate <=> Indole. Indoleglycerol phosphate <=> Indole + D-Glyceraldehyde 3-phosphate (R02340, EC 4.2.1.20). Catalysed by tryptophan synthase alpha chain: trpA (CELD12_15190).
L-Methionine <=> S-Adenosyl-L-methionine. Orthophosphate + Diphosphate + S-Adenosyl-L-methionine <=> ATP + L-Methionine + H2O (R00177, EC 2.5.1.6). Catalysed by S-adenosylmethionine synthetase: metK (CELD12_18480).
D-Glucose 1-phosphate <=> ADP-glucose. ATP + D-Glucose 1-phosphate <=> Diphosphate + ADP-glucose (R00948, EC 2.7.7.27). Catalysed by glucose-1-phosphate adenylyltransferase: glgC (CELD12_19580).
Amylose <=> Starch (R02110, EC 2.4.1.18). Catalysed by 1,4-alpha-glucan branching enzyme: glgB (CELD12_10410).
Chorismate <=> Anthranilate. Chorismate + Ammonia <=> Anthranilate + Pyruvate + H2O (R00985, EC 4.1.3.27). Catalysed by anthranilate synthase component I: trpE (CELD12_15130).
Chorismate <=> Anthranilate. Chorismate + L-Glutamine <=> Anthranilate + Pyruvate + L-Glutamate (R00986, EC 4.1.3.27). Catalysed by anthranilate synthase component I: trpE.
1-(2-Carboxyphenylamino)-1-deoxy-D-ribulose 5-phosphate <=> Indoleglycerol phosphate. 1-(2-Carboxyphenylamino)-1-deoxy-D-ribulose 5-phosphate <=> Indoleglycerol phosphate + CO2 + H2O (R03508, EC 4.1.1.48). Catalysed by indole-3-glycerol phosphate synthase: trpC1 (CELD12_15170).
Indoleglycerol phosphate <=> L-Tryptophan. L-Serine + Indoleglycerol phosphate <=> L-Tryptophan + D-Glyceraldehyde 3-phosphate + H2O (R02722, EC 4.2.1.20). Catalysed by tryptophan synthase alpha chain: trpA.
L-Homoserine <=> O-Phospho-L-homoserine. ATP + L-Homoserine <=> ADP + O-Phospho-L-homoserine (R01771, EC 2.7.1.39). Catalysed by homoserine kinase: thrB (CELD12_10120).
